mannitol cycle in an organism or community that the file does not name
Subsystem of ec042 (PaulineGHG/aucomana), a genome-scale metabolic model of an organism or community that the file does not name. It holds 3 reactions and 2 genes.

reaction | equation | compartment | EC | gene rule | PMID
mannitol-1-phosphate 5-dehydrogenase | D-mannitol 1-phosphate + NAD+ <=> H+ + β-D-fructofuranose 6-phosphate + NADH | cytosol | - | EC042_3907 | -
RXN-14515 | keto-D-fructose => β-D-fructofuranose | cytosol | - | - | -
ATP:D-fructose 6-phosphotransferase | β-D-fructofuranose + ATP => H+ + β-D-fructofuranose 6-phosphate + ADP | cytosol | - | EC042_0427 | -

Genes: EC042_0427, EC042_3907